GCF_964246075.1 (pascalaldo/bigg_models_data): Valine, leucine and isoleucine degradation
Organism: an organism or community that the file does not name
3 reactions and 3 genes.
The model file names no subsystems; reactions are grouped by the subsystem or pathway that their identifiers have in BiGG, VMH, KEGG or MetaCyc, so a group may be only a fragment of its pathway.

- Trans-2-Methylbut-2-enoyl-CoA + H2O -> (S)-3-Hydroxy-2-methylbutyryl-CoA in the cytosol. 2 Methylprop 2 enoyl CoA  2 Methylbut 2 enoyl CoA (EC 4.2.1.17), encoded by CLOINNGCF_964246075_16905.
- (S)-3-Hydroxy-2-methylbutyryl-CoA + NAD+ <-> 2-Methyl-3-acetoacetyl-CoA + H+ + NADH in the cytosol. 3 hydroxyacyl CoA dehydrogenase  2 Methylacetoacetyl CoA (EC 1.1.1.178, 1.1.1.35), encoded by CLOINNGCF_964246075_03610.
- 2-Methyl-3-acetoacetyl-CoA + CoA -> Acetyl-CoA + Propanoyl-CoA in the cytosol. 2-Methylacetyl-CoA thiolase (EC 2.3.1.16, 2.3.1.9), encoded by CLOINNGCF_964246075_16880.

Genes: CLOINNGCF_964246075_16905, CLOINNGCF_964246075_03610, CLOINNGCF_964246075_16880